One subsystem of GCF_000154205.1_ASM15420v1_genomic (zimmmermann-kogadeeva-group/GEMsembler), a genome-scale metabolic model of an organism or community that the file does not name: 3 reactions and 2 genes.

1. Glycolate:NAD+ oxidoreductase, EC 1.1.1.29
   NAD + Glycolate → H+ + Glyoxalate + NADH  (cytosol)
   Genes: NZ_DS362244.1_238086_237151

2. D-Glycerate:NAD+ 2-oxidoreductase, EC 1.1.1.81
   NAD + Glycerate ⇌ H+ + NADH + Hydroxypyruvate  (cytosol)
   Genes: NZ_DS362244.1_238086_237151

3. L-Arabinonate hydro-lyase, EC 4.2.1.25
   L-Arabinonate → H2O + 2-Dehydro-3-deoxy-L-pentonate  (cytosol)
   Genes: NZ_DS362242.1_142060_140282

Subsystem: L-arabinose degradation IV